Reduced_model_CF_ZeLa_P8_Bio148 (LewisLabUCSD/iCHO3K): HYALURONAN METABOLISM
Organism: an organism or community that the file does not name
5 reactions and 9 genes.

1. beta-glucuronidase, lysosomal
   h2o + hyaluronan => d-glucuronate + hyaluronan degradation product 1  (lysosome)
   Genes: Gusb or Hyal3

2. beta-N-acetylhexosaminidase, lysosomal
   h2o + hyaluronan degradation product 1 => n-acetyl-d-glucosamine + hyaluronan biosynthesis, precursor 1  (lysosome)
   Genes: Hexa or (Hexa and LOC100756663 and LOC100756951 and LOC100766960)

3. beta-glucuronidase, lysosomal
   2 h2o + hyaluronan biosynthesis, precursor 1 => n-acetyl-d-glucosamine + d-glucuronate  (lysosome)
   Genes: Gusb

4. hyaluronan synthase
   udp-d-glucuronate [cytosol] + udp-n-acetyl-d-glucosamine [cytosol] => 2 proton [cytosol] + 2 udp c9h11n2o12p2 [cytosol] + hyaluronan biosynthesis, precursor 1 [extracellular space]
   Genes: Has2 or Has3 or LOC113833756

5. hyaluronan synthase
   udp-d-glucuronate [cytosol] + udp-n-acetyl-d-glucosamine [cytosol] + hyaluronan biosynthesis, precursor 1 [extracellular space] => 2 proton [cytosol] + 2 udp c9h11n2o12p2 [cytosol] + hyaluronan [extracellular space]
   Genes: Has2 or Has3 or LOC113833756

Genes: Gusb, Hyal3, Has2, Has3, LOC113833756, Hexa, LOC100756663, LOC100756951, LOC100766960